Cardiolipin Biosynthesis CL(14:0/i-16:0/i-16:0/a-21:0) (SMP0203724)

Organism: Homo sapiens
Category: Metabolite Pathway / Metabolic

Description:
Cardiolipin (CL) is an important component of the inner mitochondrial membrane where it constitutes about 20% of the total lipid composition. It is essential for the optimal function of numerous enzymes that are involved in mitochondrial energy metabolism (Wikipedia). Cardiolipin biosynthesis occurs mainly in the mitochondria, but there also exists an alternative synthesis route for CDP-diacylglycerol that takes place in the endoplasmic reticulum. This second route may supplement this pathway. All membrane-localized enzymes are coloured dark green in the image. First, dihydroxyacetone phosphate (or glycerone phosphate) from glycolysis is used by the cytosolic enzyme glycerol-3-phosphate dehydrogenase [NAD(+)] to synthesize sn-glycerol 3-phosphate. Second, the mitochondrial outer membrane enzyme glycerol-3-phosphate acyltransferase esterifies an acyl-group to the sn-1 position of sn-glycerol 3-phosphate to form 1-acyl-sn-glycerol 3-phosphate (lysophosphatidic acid or LPA). Third, the enzyme 1-acyl-sn-glycerol-3-phosphate acyltransferase converts LPA into phosphatidic acid (PA or 1,2-diacyl-sn-glycerol 3-phosphate) by esterifying an acyl-group to the sn-2 position of the glycerol backbone. PA is then transferred to the inner mitochondrial membrane to continue cardiolipin synthesis. Fourth, magnesium-dependent phosphatidate cytidylyltransferase catalyzes the conversion of PA into CDP-diacylglycerol. Fifth, CDP-diacylglycerol--glycerol-3-phosphate 3-phosphatidyltransferase synthesizes phosphatidylglycerophosphate (PGP). Sixth, phosphatidylglycerophosphatase and protein-tyrosine phosphatase dephosphorylates PGP to form phosphatidylglycerol (PG). Last, cardiolipin synthase catalyzes the synthesis of cardiolipin by transferring a phosphatidyl group from a second CDP-diacylglycerol to PG. It requires a divalent metal cation cofactor.

Reactions among these elements:
1. Dihydroxyacetone phosphate + NADH => Glycerol 3-phosphate + NAD; catalyst: Glycerol-3-phosphate dehydrogenase [NAD(+)], cytoplasmic (GPD1)
2. Tetradecanoyl-CoA  + Glycerol 3-phosphate => Coenzyme A + LysoPA(14:0/0:0); catalyst: Glycerol-3-phosphate acyltransferase (GPAM), glycerol-3-phosphate acyltransferase

Proteins:
Glycerol-3-phosphate dehydrogenase [NAD(+)], cytoplasmic (GPD1, P21695); 1-Acyl-sn-glycerol-3-phosphate acyltransferase epsilon (AGPAT5, Q9NUQ2); Phosphatidate cytidylyltransferase 2 (CDS2, O95674); CDP-diacylglycerol--glycerol-3-phosphate 3-phosphatidyltransferase, mitochondrial (PGS1, Q32NB8); Phosphatidylglycerophosphatase and protein-tyrosine phosphatase 1 (PTPMT1, Q8WUK0); Cardiolipin synthase (CRLS1, Q9UJA2); Glycerol-3-phosphate acyltransferase

Genes in the diagram:
GPAM

Metabolites:
CDP-DG(i-16:0/a-21:0); Coenzyme A; Cytidine monophosphate; Cytidine triphosphate; Dihydroxyacetone phosphate; Glycerol 3-phosphate; Hydrogen Ion; Isohexadecanoyl-CoA; LysoPA(14:0/0:0); NAD; NADH; PG(16:0/16:0); Phosphate; Pyrophosphate; Tetradecanoyl-CoA ; Water

References:
PMID 16678169, PMID 21173190, PMID 22409430, PMID 16460752, PMID 24549054, PMID 7772607, PMID 14702039, PMID 17974005